One subsystem of Lactobacillus aviarius subsp. aviarius DSM 20655 (Tjmoutinho/Lactobacillus), a genome-scale metabolic model of Ligilactobacillus aviarius subsp. aviarius DSM 20655: 4 reactions and 1 gene.
The model file names no subsystems; reactions are grouped by the subsystem or pathway that their identifiers have in BiGG, VMH, KEGG or MetaCyc, so a group may be only a fragment of its pathway.

- S-Adenosyl-L-methionine + Cycloartenol <=> S-Adenosyl-homocysteine + H+ + 24-Methylenecycloartanol in the cytosol. rxn07312 (EC 2.1.1.41), encoded by 1423821_._4_._peg_._1411.
- S-Adenosyl-L-methionine + Zymosterol <=> S-Adenosyl-homocysteine + H+ + Fecosterol in the cytosol. S-Adenosyl-L-methionine:zymosterol C-methyltransferase (EC 2.1.1.41), encoded by 1423821_._4_._peg_._1411.
- Lanosterol => Squalene 2,3-oxide in the cytosol. (S)-2,3-Epoxysqualene mutase (cyclizing, lanosterol-forming) (EC 5.4.99.7), no gene assigned.
- H2O + NADP + Squalene 2,3-oxide => NADPH + O2 + H+ + Supraene in the cytosol. squalene,NADPH:oxygen oxidoreductase (2,3-epoxidizing) (EC 1.14.13.132, 1.14.99.7), no gene assigned.

Subsystem: Steroid biosynthesis